Retinol metabolism in Ligilactobacillus acidipiscis
Subsystem of Lactobacillus acidipiscis strain DSM 15353 (Tjmoutinho/Lactobacillus), a genome-scale metabolic model of Ligilactobacillus acidipiscis. It holds 4 reactions and 3 genes.
The model file names no subsystems; reactions are grouped by the subsystem or pathway that their identifiers have in BiGG, VMH, KEGG or MetaCyc, so a group may be only a fragment of its pathway.

- Palmitoyl-CoA + Retinol <-> CoA + Retinol palmitate in the cytosol. Palmitoyl-CoA:retinol O-acyltransferase (EC 2.3.1.76), encoded by 89059_._3_._peg_._2200.
- Retinol + Acyl-CoA <-> CoA + H+ + Retinyl ester in the cytosol. Acyl-CoA:retinol O-acyltransferase (EC 2.3.1.76), encoded by 89059_._3_._peg_._2200.
- NAD + Retinol <-> NADH + H+ + Retinal in the cytosol. Retinol:NAD+ oxidoreductase (EC 1.1.1.1, 1.1.1.105), encoded by 89059_._3_._peg_._1606 or 89059_._3_._peg_._2402.
- Palmitoyl-CoA + 11-cis-Retinol <-> CoA + 11-cis-Retinyl palmitate in the cytosol. Palmitoyl-CoA:retinol O-acyltransferase (EC 2.3.1.76), encoded by 89059_._3_._peg_._2200.